# De Novo Triacylglycerol Biosynthesis TG(a-21:0/18:0/a-15:0) (SMP0106785, PW107826)

Organism: Rattus norvegicus
Category: Metabolic

## Reactions
1. NADH + Dihydroxyacetone phosphate + Hydrogen Ion => NAD + Glycerol 3-phosphate; catalysed by Glycerol-3-phosphate dehydrogenase [NAD(+)], cytoplasmic (Gpd1l)
2. Anteisoheneicosanoyl-CoA + Glycerol 3-phosphate => Coenzyme A + LPA(a-21:0/0:0); catalysed by Glycerol-3-phosphate acyltransferase 2, mitochondrial (Gpat2)
3. Transport: LPA(a-21:0/0:0) [Mitochondrial Outer Membrane] => LPA(a-21:0/0:0) [Endoplasmic Reticulum Membrane]
4. Stearoyl-CoA + LPA(a-21:0/0:0) => Coenzyme A + PA(a-21:0/18:0); catalysed by 1-acylglycerol-3-phosphate O-acyltransferase 1
5. Water + PA(a-21:0/18:0) => DG(a-21:0/18:0/0:0) + Phosphate; catalysed by Lipin 2
6. Anteisopentadecanoyl-CoA + DG(a-21:0/18:0/0:0) => Coenzyme A + TG(a-21:0/18:0/a-15:0); catalysed by Diacylglycerol O-acyltransferase (Dgat1)

## Linked pathways
Glycolysis via Dihydroxyacetone phosphate

## Proteins
Glycerol-3-phosphate dehydrogenase [NAD(+)] (Gpd1l, D3ZAP9); Glycerol-3-phosphate acyltransferase 2, mitochondrial (Gpat2, D3ZI76); 1-acylglycerol-3-phosphate O-acyltransferase 1; Lipin 2; Diacylglycerol O-acyltransferase 1 (Dgat1, Q9ERM3)

## Metabolites
Anteisoheneicosanoyl-CoA; Anteisopentadecanoyl-CoA; Coenzyme A; DG(a-21:0/18:0/0:0); Dihydroxyacetone phosphate; Glycerol 3-phosphate; Hydrogen Ion; LPA(a-21:0/0:0); NAD; NADH; PA(a-21:0/18:0); Phosphate; Stearoyl-CoA; TG(a-21:0/18:0/a-15:0); Water

## Description
A triglyceride (TG, triacylglycerol, TAG, or triacylglyceride) is an ester derived from glycerol and three fatty acids. Triglycerides are the main constituents of body fat in humans and other animals, as well as vegetable fat. They are also present in the blood to enable the bidirectional transference of adipose fat and blood glucose from the liver, and are a major component of human skin oils (Wikipedia). De novo biosynthesis of triglycerides is also known as the phosphatidic acid pathway, and it is mainly associated with the liver and adipose tissue. All membrane-localized enzymes are coloured dark green in the image. First, dihydroxyacetone phosphate (or glycerone phosphate) from glycolysis is used by the cytosolic enzyme glycerol-3-phosphate dehydrogenase [NAD(+)] to synthesize sn-glycerol 3-phosphate. Second, the mitochondrial outer membrane enzyme glycerol-3-phosphate acyltransferase esterifies an acyl-group to the sn-1 position of sn-glycerol 3-phosphate to form 1-acyl-sn-glycerol 3-phosphate (lysophosphatidic acid or LPA). The next three steps are localized to the endoplasmic reticulum membrane. The enzyme 1-acyl-sn-glycerol-3-phosphate acyltransferase converts LPA into phosphatidic acid (1,2-diacyl-sn-glycerol 3-phosphate) by esterifying an acyl-group to the sn-2 position of the glycerol backbone. Next, magnesium-dependent phosphatidate phosphatase catalyzes the conversion of phosphatidic acid into diacylglycerol. Last, the enzyme diacylglycerol O-acyltransferase synthesizes triacylglycerol from diacylglycerol and a fatty acyl-CoA.